One subsystem of Model Exported from COBRA Toolbox (emilpaulitz/PCM), a genome-scale metabolic model of an organism or community that the file does not name: 5 reactions and 12 genes.

- beta-D-glucose 6-phosphate <-> Glucose 1-phosphate in the chloroplast. Phosphoglucomutase (EC 5.4.2.2), encoded by lcl_NC_052399.1_prot_XP_008775517.2_1246 or lcl_NC_052399.1_prot_XP_008775523.1_1245 or lcl_NC_052400.1_prot_XP_038986088.1_1265. KEGG R08639.
- Adenosine 5-triphosphate + H+, proton + Glucose 1-phosphate -> Diphosphate, Pyrophosphate + ADP-Glucose in the chloroplast. G1P adenylyltransferase (EC 2.7.7.27), encoded by (At1g05610 and At1g27680) or (At1g05610 and At2g21590) or (At1g05610 and At4g39210) or (At1g05610 and At5g19220) or (At1g27680 and (lcl_NC_052392.1_prot_XP_008794735.2_1062 or lcl_NC_052398.1_prot_XP_008782989.2_460)) or (At2g21590 and (lcl_NC_052392.1_prot_XP_008794735.2_1062 or lcl_NC_052398.1_prot_XP_008782989.2_460)) or (At4g39210 and (lcl_NC_052392.1_prot_XP_008794735.2_1062 or lcl_NC_052398.1_prot_XP_008782989.2_460)) or (At5g19220 and (lcl_NC_052392.1_prot_XP_008794735.2_1062 or lcl_NC_052398.1_prot_XP_008782989.2_460)). KEGG R00948.
- H2O, water + ADP-Glucose -> Adenosine 5-diphosphate + H+, proton + Starch, X+1 glucose units in the chloroplast. starch synthase (EC 2.4.1.21), encoded by LOC103702501 or LOC103707191. KEGG R06049.
- ADP-Glucose + Starch, X+1 glucose units -> Adenosine 5-diphosphate + H+, proton + Starch, X+2 glucose units in the chloroplast. starch synthase (EC 2.4.1.21), encoded by LOC103702501 or LOC103707191. KEGG R06049.
- ADP-Glucose + Starch, X+2 glucose units -> Adenosine 5-diphosphate + H+, proton + Starch, X+3 glucose units in the chloroplast. starch synthase (EC 2.4.1.21), encoded by LOC103702501 or LOC103707191. KEGG R06049.

Genes: lcl_NC_052399.1_prot_XP_008775517.2_1246, lcl_NC_052399.1_prot_XP_008775523.1_1245, lcl_NC_052400.1_prot_XP_038986088.1_1265, At1g05610, At1g27680, At2g21590, At4g39210, At5g19220, lcl_NC_052392.1_prot_XP_008794735.2_1062, lcl_NC_052398.1_prot_XP_008782989.2_460, LOC103702501, LOC103707191

Subsystem: starch synthesis